One subsystem of AGORA2 Klebsiella pneumoniae subsp pneumoniae KPNIH10, a genome-scale metabolic model of Klebsiella pneumoniae subsp pneumoniae KPNIH10, version 2.01: 30 reactions and 32 genes.
Reactions are grouped by the subsystem they have in other AGORA2 strains.

1. 3-deoxy-D-manno-octulosonic-acid 8-phosphate synthease, reversible, EC 2.5.1.55
   D-Arabinose 5-phosphate + H2O + Phosphoenolpyruvate ⇌ 3-Deoxy-D-manno-octulosonate 8-phosphate + phosphate  (cytoplasm)
   Genes: KPNIH10_RS16420
   MetaNetX MNXR3176

2. 3-deoxy-manno-octulosonate-8-phosphatase, EC 3.1.3.45
   H2O + 3-Deoxy-D-manno-octulosonate 8-phosphate → 3-Deoxy-D-manno-2-octulosonate + phosphate  (cytoplasm)
   Genes: KPNIH10_RS24395 or WP_002918405.1
   MetaNetX MNXR3175

3. 3-deoxy-manno-octulosonate cytidylyltransferase, EC 2.7.7.38
   CTP + 3-Deoxy-D-manno-2-octulosonate → CMP-3-deoxy-D-manno-octulosonate + Diphosphate  (cytoplasm)
   Genes: WP_002898180.1 or KPNIH10_RS09480 or KPNIH10_RS04835 or WP_002889318.1
   MetaNetX MNXR69298

4. 3-deoxy-D-manno-octulosonic acid transferase, EC 2.4.99.13
   CMP-3-deoxy-D-manno-octulosonate + KDO-lipid IV(A) ⇌ CMP + H+ + KDO(2)-lipid IV(A)  (cytoplasm)
   MetaNetX MNXR3620

5. Endotoxin Synthesis (lauroyl transferase), EC 2.3.1.-
   Dodecanoyl-ACP (n-C12:0ACP) + KDO(2)-lipid IV(A) → acyl carrier protein + KDO(2)-lipid IV(A) with laurate  (cytoplasm)
   Genes: WP_004150825.1 or WP_002892400.1 or KPNIH10_RS10545 or KPNIH10_RS06825 or KPNIH10_RS10055 or KPNIH10_RS17185
   MetaNetX MNXR37169

6. Endotoxin Synthesis (myristoyl transferase), EC 2.3.1.-
   KDO(2)-lipid IV(A) with laurate + Myristoyl-ACP (n-C14:0ACP) → acyl carrier protein + KDO(2)-lipid (A)  (cytoplasm)
   Genes: WP_002911442.1
   MetaNetX MNXR26675

7. heptosyltransferase I (LPS core synthesis), EC 2.4.1.-
   ADP-L-glycero-D-manno-heptose + KDO(2)-lipid (A) → ADP + H+ + heptosyl-kdo2-lipidA  (cytoplasm)
   Genes: KPNIH10_RS26320
   MetaNetX MNXR2941

8. heptosyltransferase II (LPS core synthesis), EC 2.4.1.-
   ADP-L-glycero-D-manno-heptose + heptosyl-kdo2-lipidA → ADP + H+ + heptosyl-heptosyl-kdo2-lipidA  (cytoplasm)
   Genes: KPNIH10_RS26315
   MetaNetX MNXR2942

9. LPS heptose kinase I (LPS core synthesis), EC 2.7.1.166
   ATP + heptosyl-heptosyl-kdo2-lipidA → ADP + H+ + phospho-heptosyl-heptosyl-kdo2-lipidA  (cytoplasm)
   MetaNetX MNXR69227

10. heptosyltransferase III (LPS core synthesis), EC 2.4.1.-
   ADP-L-glycero-D-manno-heptose + phospho-heptosyl-heptosyl-kdo2-lipidA → ADP + H+ + heptosyl-phospho-heptosyl-heptosyl-kdo2-lipidA  (cytoplasm)
   Genes: KPNIH10_RS26345
   MetaNetX MNXR83108

11. LPS heptose kinase II (LPS core synthesis), EC 2.7.1.167
   ATP + heptosyl-phospho-heptosyl-heptosyl-kdo2-lipidA → ADP + H+ + phospho-heptosyl-phospho-heptosyl-heptosyl-kdo2-lipidA  (cytoplasm)
   MetaNetX MNXR69228

12. 3-deoxy-D-manno-octulosonic acid transferase III (LPS core biosynthesis), EC 2.4.99.12
   CMP-3-deoxy-D-manno-octulosonate + phospho-heptosyl-phospho-heptosyl-heptosyl-kdo2-lipidA → CMP + H+ + kdo-phospho-heptosyl-phospho-heptosyl-heptosyl-kdo2-lipidA  (cytoplasm)
   Genes: KPNIH10_RS26325
   MetaNetX MNXR69478

13. rhamnosyltransferase I (LPS core biosynthesis), EC 2.4.1.-
   dTDP-L-rhamnose + kdo-phospho-heptosyl-phospho-heptosyl-heptosyl-kdo2-lipidA → dTDP + H+ + inner core oligosaccharide lipid A (E coli)  (cytoplasm)
   MetaNetX MNXR94267

14. glucosyltransferase I (LPS core synthesis), EC 2.4.1.-
   inner core oligosaccharide lipid A (E coli) + UDPglucose → glucosyl-inner core oligosaccharide lipid A + H+ + UDP  (cytoplasm)
   Genes: KPNIH10_RS26350
   MetaNetX MNXR94192

15. galactosyltransferase I (LPS core synthesis), EC 2.4.1.-
   glucosyl-inner core oligosaccharide lipid A + UDPglucose → galactosyl-glucosyl-inner core oligosaccharide lipid A + H+ + UDP  (cytoplasm)
   MetaNetX MNXR69104

16. glucosyltransferase II (LPS core synthesis), EC 2.4.1.-
   galactosyl-glucosyl-inner core oligosaccharide lipid A + UDPglucose → glucosyl-galactosyl-glucosyl-inner core oligosaccharide lipid A + H+ + UDP  (cytoplasm)
   MetaNetX MNXR69158

17. glucosyltransferase III (LPS core synthesis), EC 2.4.1.-
   glucosyl-galactosyl-glucosyl-inner core oligosaccharide lipid A + UDPglucose → glucosyl-glucosyl-galactosyl-glucosyl-inner core oligosaccharide lipid A + H+ + UDP  (cytoplasm)
   MetaNetX MNXR69159

18. heptosyltransferase IV (LPS core synthesis), EC 2.4.1.56
   ADP-L-glycero-D-manno-heptose + glucosyl-glucosyl-galactosyl-glucosyl-inner core oligosaccharide lipid A → ADP + core oligosaccharide lipid A + H+  (cytoplasm)
   MetaNetX MNXR83109

19. 3-deoxy-D-manno-octulosonic acid transferase, EC 2.4.99.12
   CMP-3-deoxy-D-manno-octulosonate + 2,3,23-Tetrakis(beta-hydroxymyristoyl)-D-glucosaminyl-1,6-beta-D-glucosamine 1,4-bisphosphate → CMP + H+ + KDO-lipid IV(A)  (cytoplasm)
   MetaNetX MNXR3619

20. sedoheptulose 7-phosphate isomerase (reversible), EC 5.3.1.-
   Sedoheptulose 7-phosphate ⇌ D-Glycero-D-manno-heptose 7-phosphate  (cytoplasm)
   MetaNetX MNXR19002

21. D-glycero-D-manno-heptose 7-phosphate kinase, EC 2.7.1.167, 2.7.7.70
   ATP + D-Glycero-D-manno-heptose 7-phosphate → ADP + D-Glycero-D-manno-heptose 1,7-bisphosphate + H+  (cytoplasm)
   MetaNetX MNXR58824

22. D-glycero-D-manno-heptose 1,7-bisphosphate phosphatase, EC 3.1.3.82, 3.1.3.83
   D-Glycero-D-manno-heptose 1,7-bisphosphate + H2O → D-Glycero-D-manno-heptose 1-phosphate + phosphate  (cytoplasm)
   Genes: KPNIH10_RS04965 or WP_002911505.1
   MetaNetX MNXR2786

23. D-glycero-D-manno-hepose 1-phosphate adenyltransferase, EC 2.7.1.167, 2.7.7.70
   ATP + D-Glycero-D-manno-heptose 1-phosphate + H+ → ADP-D-glycero-D-manno-heptose + Diphosphate  (cytoplasm)
   MetaNetX MNXR74523

24. ADP-D-glycero-D-manno-heptose epimerase, EC 5.1.3.20
   ADP-D-glycero-D-manno-heptose → ADP-L-glycero-D-manno-heptose  (cytoplasm)
   Genes: KPNIH10_RS26310
   MetaNetX MNXR74422

25. dTDP-4-dehydrorhamnose reductase, reversible, EC 1.1.1.133
   dTDP-4-dehydro-6-deoxy-L-mannose(2-) + H+ + NADPH ⇌ dTDP-L-rhamnose + NADP+  (cytoplasm)
   Genes: KPNIH10_RS17975 or KPNIH10_RS17975
   MetaNetX MNXR69950

26. UDP-3-O-acetylglucosamine deacetylase, EC 3.5.1.108
   H2O + UDP-3-O-(3-hydroxytetradecanoyl)-N-acetylglucosamine → Acetate + UDP-3-O-(3-hydroxytetradecanoyl)-D-glucosamine  (cytoplasm)
   Genes: KPNIH10_RS04340 or WP_002888632.1
   MetaNetX MNXR56025

27. UDP-3-O-(3-hydroxymyristoyl)glucosamine acyltransferase, EC 2.3.1.191
   (R)-3-Hydroxytetradecanoyl-[acyl-carrier protein] + UDP-3-O-(3-hydroxytetradecanoyl)-D-glucosamine → acyl carrier protein + H+ + UDP-2,3-bis(3-hydroxytetradecanoyl)glucosamine  (cytoplasm)
   Genes: KPNIH10_RS04855
   MetaNetX MNXR38093

28. Lipid A disaccaride synthase, EC 2.4.1.182
   2,3-Bis(3-hydroxytetradecanoyl)-beta-D-glucosaminyl 1-phosphate + UDP-2,3-bis(3-hydroxytetradecanoyl)glucosamine → H+ + Lipid A Disaccharide + UDP  (cytoplasm)
   Genes: KPNIH10_RS04870 or WP_002889374.1
   MetaNetX MNXR55674

29. Tetraacyldisaccharide 4kinase, EC 2.7.1.130
   ATP + Lipid A Disaccharide → ADP + H+ + 2,3,23-Tetrakis(beta-hydroxymyristoyl)-D-glucosaminyl-1,6-beta-D-glucosamine 1,4-bisphosphate  (cytoplasm)
   Genes: WP_002898174.1 or KPNIH10_RS09465
   MetaNetX MNXR5010

30. UDP-sugar hydrolase, EC 3.6.1.45
   H2O + UDP-2,3-bis(3-hydroxytetradecanoyl)glucosamine → 2 H+ + 2,3-Bis(3-hydroxytetradecanoyl)-beta-D-glucosaminyl 1-phosphate + UMP  (cytoplasm)
   Genes: WP_004151320.1 or KPNIH10_RS06400
   MetaNetX MNXR5314

Genes: KPNIH10_RS26310, WP_004150825.1, WP_002892400.1, KPNIH10_RS10545, KPNIH10_RS06825, KPNIH10_RS10055, KPNIH10_RS17185, WP_002911442.1, KPNIH10_RS26350, KPNIH10_RS04965, WP_002911505.1, KPNIH10_RS26320, KPNIH10_RS26315, KPNIH10_RS26345, WP_002898180.1, KPNIH10_RS09480, KPNIH10_RS04835, WP_002889318.1, KPNIH10_RS24395, WP_002918405.1, KPNIH10_RS16420, KPNIH10_RS04870, WP_002889374.1, KPNIH10_RS26325, KPNIH10_RS17975, WP_002898174.1, KPNIH10_RS09465, KPNIH10_RS04855, KPNIH10_RS04340, WP_002888632.1, WP_004151320.1, KPNIH10_RS06400

Subsystem: Lipopolysaccharide biosynthesis